Lactobacillus acetotolerans DSM 20749 = JCM 3825 (Tjmoutinho/Lactobacillus), a genome-scale metabolic model of Lactobacillus acetotolerans DSM 20749 = JCM 3825: subsystems with one or two reactions
The model file names no subsystems; reactions are grouped by the subsystem or pathway that their identifiers have in BiGG, VMH, KEGG or MetaCyc, so a group may be only a fragment of its pathway.

Methane metabolism
- ATP + D-fructose-6-phosphate ⇌ ADP + H+ + D-fructose-1,6-bisphosphate in the cytosol. ATP:D-fructose-6-phosphate 1-phosphotransferase (EC 2.7.1.11), encoded by 1423714_._4_._peg_._1199 or (1423714_._4_._peg_._1325 or 1423714_._4_._peg_._1326).
- D-fructose-1,6-bisphosphate ⇌ Glycerone-phosphate + Glyceraldehyde3-phosphate in the cytosol. D-fructose-1,6-bisphosphate D-glyceraldehyde-3-phosphate-lyase (glycerone-phosphate-forming) (EC 4.1.2.13), encoded by 1423714_._4_._peg_._344.

(aminomethyl)phosphonate degradation
- H2O + PPi → 2 Phosphate + H+ in the cytosol. diphosphate phosphohydrolase (EC 3.6.1.1), encoded by 1423714_._4_._peg_._985.

Vitamin B6 metabolism
- H2O + NAD + D-Erythrose4-phosphate → NADH + 2 H+ + 4-Phosphoerythronate in the cytosol. D-erythrose 4-phosphate:NAD+ oxidoreductase (EC 1.2.1.72), encoded by 1423714_._4_._peg_._647.
- L-Glutamine + Glyceraldehyde3-phosphate + D-Ribulose5-phosphate → 3 H2O + Phosphate + Pyridoxal phosphate + L-Glutamate + H+ in the cytosol. Pyridoxal 5-phosphate synthase, no gene assigned.

beta-Alanine metabolism
- H2O + N-Acetyl-beta-alanine ⇌ Acetate + beta-Alanine in the cytosol. N-Acetyl-beta-alanine amidohydrolase (EC 3.5.1.21), encoded by 1423714_._4_._peg_._372.

Phosphonate and phosphinate metabolism
- CTP + Ciliatine ⇌ PPi + H+ + CMPciliatine in the cytosol. CTP:ethanolamine-phosphate cytidylyltransferase (EC 2.7.7.14), encoded by 1423714_._4_._peg_._757.

pyruvate fermentation to opines
- H2O + NAD + beta-Alanopine ⇌ NADH + Pyruvate + H+ + beta-Alanine in the cytosol. N-(D-1-carboxyethyl)-beta-alanine:NAD+ oxidoreductase (beta-alanine-forming) (EC 1.5.1.26), encoded by 1423714_._4_._peg_._1473.

Phenylalanine metabolism
- NAD + CoA + Acetaldehyde ⇌ NADH + Acetyl-CoA + H+ in the cytosol. acetaldehyde:NAD+ oxidoreductase (CoA-acetylating) (EC 1.2.1.10), encoded by 1423714_._4_._peg_._1255.

Fatty Acid Degradation
- 2 Acetyl-CoA ⇌ CoA + Acetoacetyl-CoA in the cytosol. Acetyl-CoA:acetyl-CoA C-acetyltransferase (EC 2.3.1.9), encoded by 1423714_._4_._peg_._429 or 1423714_._4_._peg_._429.
- NAD + 1-Alcohol ⇌ NADH + H+ + RCHO in the cytosol. primary_alcohol:NAD+ oxidoreductase (EC 1.1.1.1, 1.1.1.71), encoded by 1423714_._4_._peg_._1255.

poly(ribitol phosphate) wall teichoic acid biosynthesis I (B. subtilis)
- UDP-N-acetyl-D-mannosamine + Undecaprenyl diphospho N-acetyl-glucosamine ⇌ UDP + N-Acetyl-beta-D-mannosaminyl-1,4-N-acetyl-D- glucosaminyldiphosphoundecaprenol in the cytosol. UDP-N-acetyl-D-mannosamine:N-acetyl-beta-D-glucosaminyldiphosphoundecaprenol beta-1,4-N-acetylmannosaminyltransferase (EC 2.4.1.187), encoded by 1423714_._4_._peg_._1560.

Steroid biosynthesis
- S-Adenosyl-L-methionine + Cycloartenol ⇌ S-Adenosyl-homocysteine + H+ + 24-Methylenecycloartanol in the cytosol. rxn07312 (EC 2.1.1.41), encoded by 1423714_._4_._peg_._1472.
- S-Adenosyl-L-methionine + Zymosterol ⇌ S-Adenosyl-homocysteine + H+ + Fecosterol in the cytosol. S-Adenosyl-L-methionine:zymosterol C-methyltransferase (EC 2.1.1.41), encoded by 1423714_._4_._peg_._1472.

Sphingolipid metabolism
- H2O + Sphingomyelin ⇌ H+ + Ceramide + Phosphocholine in the cytosol. Sphingomyelin cholinephosphohydrolase (EC 3.1.4.12), encoded by 1423714_._4_._peg_._1196.

fructan biosynthesis
- 2 Sucrose ⇌ D-Glucose + 1F-beta-D-Fructosylsucrose in the cytosol. sucrose:sucrose 1'-beta-D-fructosyltransferase (EC 2.4.1.99), encoded by 1423714_._4_._peg_._1558.

glycerol degradation I
- Glycerol [cytosol] ⇌ Glycerol [extracellular]. glycerol transport in/out via diffusion reversible, encoded by 1423714_._4_._peg_._1501.

citrate lyase activation
- ATP + Dephospho-CoA ⇌ Adenine + 2'-(5''-triphosphoribosyl)-3'-dephospho-CoA in the cytosol. ATP:3'-dephospho-CoA 5-triphosphoribosyltransferase (EC 2.4.2.52, 2.7.8.25), encoded by 1423714_._4_._peg_._705.

Clavulanic acid biosynthesis
- L-Arginine + Glyceraldehyde3-phosphate ⇌ Phosphate + H+ + L-N2-(2-Carboxyethyl)arginine in the cytosol. rxn03762 (EC 2.5.1.66), encoded by 1423714_._4_._peg_._688.

Riboflavin metabolism
- ATP + Riboflavin ⇌ ADP + FMN + H+ in the cytosol. ATP:riboflavin 5'-phosphotransferase (EC 2.7.1.26), encoded by 1423714_._4_._peg_._284 and 1423714_._4_._peg_._284.
- ATP + FMN → PPi + FAD in the cytosol. ATP:FMN adenylyltransferase (EC 2.7.7.2), encoded by 1423714_._4_._peg_._284 and 1423714_._4_._peg_._284.

Synthesis and degradation of ketone bodies
- H2O + Acetyl-CoA + Acetoacetyl-CoA → CoA + H+ + HMG-CoA in the cytosol. acetyl-CoA:acetoacetyl-CoA C-acetyltransferase (thioester-hydrolysing, carboxymethyl-forming) (EC 2.3.3.10, 4.1.3.5), encoded by 1423714_._4_._peg_._427.

Ether lipid metabolism
- CMP + 2 H+ + Plasmenylethanolamine ⇌ CDPethanolamine + 1-Alkenyl-2-acylglycerol in the cytosol. rxn07261 (EC 2.7.8.1), encoded by 1423714_._4_._peg_._488.
- CDPethanolamine + 1-Alkyl-2-acylglycerol ⇌ CMP + 2 H+ + 1-Alkyl-2-acylglycerophosphoethanolamine in the cytosol. CDPethanolamine:1-alkyl-2-acylglycerol ethanolaminephosphotransferase (EC 2.7.8.1), encoded by 1423714_._4_._peg_._488.

succinoglycan biosynthesis
- UDP-galactose + Undecaprenylphosphate ⇌ UMP + alpha-D-Galactosyl-diphosphoundecaprenol in the cytosol. UDP galactose:undecaprenyl-phosphate galactose phosphotransferase (EC 2.7.8.6), encoded by 1423714_._4_._peg_._1121.

Lysine degradation
- 2-Oxo-6-aminocaproate → H2O + H+ + delta1-Piperideine-2-carboxylate in the cytosol. 6-Amino-2-oxohexanoate cyclation, no gene assigned.
- H2O + NADP + Lysopine ⇌ NADPH + Pyruvate + L-Lysine + H+ in the cytosol. N2-(D-1-carboxylethyl)-L-lysine:NADP+ oxidoreductase (L-lysine-forming) (EC 1.5.1.16), encoded by 1423714_._4_._peg_._1266.

Flavone and flavonol biosynthesis
- S-Adenosyl-L-methionine + Apigenin ⇌ S-Adenosyl-homocysteine + H+ + Acacetin in the cytosol. S-Adenosyl-L-methionine:5,7,4'-trihydroxyflavone 4'-O-methyltransferase (EC 2.1.1.75), encoded by 1423714_._4_._peg_._1147.

Butanoate metabolism
- ACTN ⇌ (S)-Acetoin in the cytosol. (R)-Acetoin racemase (EC 5.1.2.4), encoded by 1423714_._4_._peg_._1040.

Streptomycin biosynthesis
- ATP + Streptomycin ⇌ ADP + Streptomycin 6-phosphate in the cytosol. ATP:streptomycin 6-phosphotransferase (EC 2.7.1.72), encoded by 1423714_._4_._peg_._1325 or 1423714_._4_._peg_._1326.
- NADP + dTDP-rhamnose ⇌ NADPH + H+ + dTDP-4-oxo-L-rhamnose in the cytosol. dTDP-6-deoxy-L-mannose:NADP+ 4-oxidoreductase (EC 1.1.1.133), encoded by 1423714_._4_._peg_._1464 or 1423714_._4_._peg_._1464.

rubber biosynthesis
- Isopentenyldiphosphate + Farnesyldiphosphate → PPi + H+ + trans,trans,cis-Geranylgeranyl diphosphate in the cytosol. Farnesyl diphosphate:Isopentenyl diphosphate farnesyl cistransferase (EC 2.5.1.-), encoded by 1423714_._4_._peg_._272.

Nitrogen metabolism
- H2O + NADP + Nitrite ⇌ NADPH + H+ + Nitrate in the cytosol. nitrite:NADP+ oxidoreductase (EC 1.7.1.2, 1.7.1.3), encoded by 1423714_._4_._peg_._1407.

sophoraflavanone G biosynthesis
- DMAPP + Leachianone G ⇌ PPi + H+ + Sophoraflavanone G in the cytosol. dimethylallyl-diphosphate:leachianone-G 2''-dimethylallyltransferase (EC 2.5.1.71), encoded by 1423714_._4_._peg_._893.

Naphthalene degradation
- NAD + (2-Naphthyl)methanol ⇌ NADH + H+ + 2-Naphthaldehyde in the cytosol. (2-naphthyl)methanol:NAD+ oxidoreductase (EC 1.1.1.1), encoded by 1423714_._4_._peg_._1255.
- NAD + 1-Naphthalenemethanol ⇌ NADH + H+ + 1-Naphthaldehyde in the cytosol. 1-hydroxymethylnaphthalene:NAD+ oxidoreductase (EC 1.1.1.1), encoded by 1423714_._4_._peg_._1255.

heterolactic fermentation
- NAD + 6-Phospho-D-gluconate ⇌ NADH + CO2 + D-Ribulose5-phosphate in the cytosol. rxn11040 (EC 1.1.1.343, 1.1.1.44), encoded by 1423714_._4_._peg_._1334.

ATP biosynthesis
- ADP [cytosol] + Phosphate [cytosol] + 4 H+ [extracellular] ⇌ H2O [cytosol] + ATP [cytosol] + 3 H+ [cytosol]. F(1)-ATPase (EC 3.6.3.14, 7.1.2.2), encoded by 1423714_._4_._peg_._709 and 1423714_._4_._peg_._710 and 1423714_._4_._peg_._711 and 1423714_._4_._peg_._712 and 1423714_._4_._peg_._713.

D-Alanine metabolism
- L-Alanine ⇌ D-Alanine in the cytosol. alanine racemase (EC 5.1.1.1), encoded by 1423714_._4_._peg_._602 or 1423714_._4_._peg_._1303.
- ATP + 2 D-Alanine → ADP + Phosphate + H+ + Ala-Ala in the cytosol. D-AlanineD-Alanine ligase (ADP-forming) (EC 6.3.2.4), no gene assigned.

Citrate cycle (TCA cycle)
- L-Malate ⇌ H2O + Fumarate in the cytosol. (S)-malate hydro-lyase (fumarate-forming) (EC 4.2.1.2), encoded by 1423714_._4_._peg_._535.

Lipopolysaccharide biosynthesis
- CTP + KDO → PPi + H+ + CMP-KDO in the cytosol. CTP:3-deoxy-D-manno-octulosonate cytidylyltransferase (EC 2.7.7.38), encoded by 1423714_._4_._peg_._273.

superpathway of methylglyoxal degradation
- D-Lactate + Ubiquinone-8 → Pyruvate + Ubiquinol-8 in the cytosol. D-lactate dehydrogenase (EC 1.1.-.-, 1.1.2.4, 1.1.5.-), encoded by 1423714_._4_._peg_._1386 or 1423714_._4_._peg_._731.

dibenzothiophene desulfurization
- H2O + 2'-Hydroxybiphenyl-2-sulfinate ⇌ Sulfite + 2-Biphenylol in the cytosol. 2'-hydroxybiphenyl-2-sulfinate sulfohydrolase (EC 3.13.1.3), encoded by 1423714_._4_._peg_._457.

Carotenoid biosynthesis
- Violaxanthin ⇌ Neoxanthin in the cytosol. violaxanthin-neoxanthin isomerase (epoxide-opening) (EC 5.3.99.9), encoded by 1423714_._4_._peg_._316 or 1423714_._4_._peg_._82.
- 9'-cis-Neoxanthin ⇌ 9-cis-Violaxanthin in the cytosol. violaxanthin-neoxanthin isomerase (epoxide-opening) (EC 5.3.99.9), encoded by 1423714_._4_._peg_._316 or 1423714_._4_._peg_._82.

Cyanoamino acid metabolism
- (Z)-Phenylacetaldehyde oxime ⇌ H2O + Benzyl cyanide in the cytosol. (Z)-phenylacetaldehyde-oxime hydro-lyase (EC 4.99.1.7), encoded by 1423714_._4_._peg_._602.

Metabolism of xenobiotics by cytochrome P450
- NADH + H+ + Chloral hydrate ⇌ H2O + NAD + Trichloroethanol in the cytosol. Trichloroethanol:NAD+ oxidoreductase (EC 1.1.1.1), encoded by 1423714_._4_._peg_._1255.

Glycerolipid metabolism
- ATP + Glycerol ⇌ ADP + H+ + Glycerol-3-phosphate in the cytosol. ATP:glycerol 3-phosphotransferase (EC 2.7.1.30), encoded by 1423714_._4_._peg_._1503 or 1423714_._4_._peg_._471.
- NAD + Glycerol ⇌ NADH + H+ + D-Glyceraldehyde in the cytosol. Glycerol:NAD+ oxidoreductase (EC 1.1.1.-, 1.1.1.1, 1.1.1.21), encoded by 1423714_._4_._peg_._1255.

Ascorbate and aldarate metabolism
- Phosphate + H+ + GDP-L-galactose ⇌ GDP + L-Galactose 1-phosphate in the cytosol. rxn07493 (EC 2.7.7.-, 2.7.7.69), encoded by 1423714_._4_._peg_._1215.

Glycosphingolipid biosynthesis - ganglio series
- CMP-N-acetylneuraminate + GM3 ⇌ CMP + H+ + GD3 in the cytosol. CMP-N-acetylneuraminate:alpha-N-acetylneuraminyl-2,3-beta-D-galactoside alpha-2,8-N-acetylneuraminyltransferase (EC 2.4.99.8), encoded by 1423714_._4_._peg_._1053.

Benzoate degradation
- H+ + 4-Carboxymuconolactone → CO2 + 3-oxoadipate-enol-lactone in the cytosol. 4-Carboxymuconolactone carboxy-lyase (EC 4.1.1.44), encoded by 1423714_._4_._peg_._462.
- H2O + NADP + CO2 + Quinol → NADPH + O2 + 2 H+ + 4-Hydroxybenzoate in the cytosol. 4-hydroxybenzoate,NADPH:oxygen oxidoreductase (1-hydroxylating, decarboxylating) (EC 1.14.13.64), no gene assigned.

Drug metabolism - other enzymes
- H2O + H+ + 5'-Deoxy-5-fluorocytidine ⇌ NH3 + Doxifluridine in the cytosol. 5'-deoxy-5-fluorocytidine aminohydrolase (EC 3.5.4.5), encoded by 1423714_._4_._peg_._1056.

C5-Branched dibasic acid metabolism
- CO2 + 2-Oxobutyrate ⇌ H+ + Methyloxaloacetate in the cytosol. methyloxaloacetate carboxy-lyase (2-oxobutanoate-forming) (EC 4.1.1.3), encoded by 1423714_._4_._peg_._813.

Tyrosine metabolism
- O2 + 2 p-hydroxyphenylpyruvate ⇌ 2 CO2 + 2 4-Hydroxyphenylacetate in the cytosol. 4-Hydroxyphenylpyruvate:oxygen oxidoreductase (decarboxylating) (EC 1.2.3.13), encoded by 1423714_._4_._peg_._1335.
- NAD + 3,4-Dihydroxyphenylethyleneglycol ⇌ NADH + H+ + 3,4-Dihydroxymandelaldehyde in the cytosol. 3,4-Dihydroxyphenylethyleneglycol:NAD+ oxidoreductase (EC 1.1.1.1), encoded by 1423714_._4_._peg_._1255.

sedoheptulose bisphosphate bypass
- ATP + Sedoheptulose7-phosphate ⇌ ADP + H+ + Sedoheptulose 1,7-bisphosphate in the cytosol. ATP:Sedoheptulose 7-phosphate 1-phosphotransferase (EC 2.7.1.11), encoded by 1423714_._4_._peg_._1199 or (1423714_._4_._peg_._1325 or 1423714_._4_._peg_._1326).

pentose phosphate pathway (oxidative branch) I
- NADP + D-glucose-6-phosphate ⇌ NADPH + H+ + 6-phospho-D-glucono-1-5-lactone in the cytosol. D-glucose-6-phosphate:NADP+ 1-oxidoreductase (EC 1.1.1.363, 1.1.1.49), encoded by 1423714_._4_._peg_._28.

Folate biosynthesis
- ATP + L-Glutamate + Dihydropteroate → ADP + Phosphate + H+ + Dihydrofolate in the cytosol. 7,8-dihydropteroate:L-glutamate ligase (ADP-forming) (EC 6.3.2.12, 6.3.2.17), encoded by 1423714_._4_._peg_._476 and 1423714_._4_._peg_._476.
- ATP + L-Glutamate + Tetrahydrofolate → ADP + Phosphate + H+ + THF-L-glutamate in the cytosol. Tetrahydrofolate:L-glutamate gamma-ligase (ADP-forming) (EC 6.3.2.17), encoded by 1423714_._4_._peg_._476 and 1423714_._4_._peg_._476.

superpathway of pentose and pentitol degradation
- D-Arabinonate ⇌ H2O + 2-Dehydro-3-deoxy-D-xylonate in the cytosol. D-Arabinonate hydro-lyase (EC 4.2.1.5), encoded by 1423714_._4_._peg_._397.

L-leucine degradation I
- NAD + CoA + 4MOP → NADH + CO2 + Isovaleryl-CoA in the cytosol. 4-methyl-2-oxopentanoate:NAD+ oxidoreductase (CoA-mehtylpropanoylating) (EC 1.2.1.25), no gene assigned.

Valine, leucine and isoleucine biosynthesis
- H2O + NAD + L-Isoleucine → NADH + NH3 + H+ + 3MOP in the cytosol. L-Isoleucine:NAD+ oxidoreductase(deaminating) (EC 1.4.1.9), no gene assigned.

glycine betaine biosynthesis IV (from glycine)
- S-Adenosyl-homocysteine + H+ + BET → S-Adenosyl-L-methionine + Dimethylglycine in the cytosol. S-adenosyl-L-methionine:N,N-dimethylglycine N-methyltransferase (EC 2.1.1.-, 2.1.1.157, 2.1.1.161), no gene assigned.
- S-Adenosyl-homocysteine + H+ + Dimethylglycine → S-Adenosyl-L-methionine + Sarcosine in the cytosol. S-adenosyl-L-methionine:sarcosine N-methyltransferase (EC 2.1.1.-, 2.1.1.156, 2.1.1.157), no gene assigned.

enterobacterial common antigen biosynthesis
- UDP-N-acetylglucosamine + Undecaprenylphosphate → UMP + Undecaprenyl diphospho N-acetyl-glucosamine in the cytosol. UDP-N-acetyl-D-glucosamine:undecaprenyl-phosphate N-acetyl-D-glucosamine phosphotransferase (EC 2.7.8.33), no gene assigned.

superpathway of chorismate metabolism
- 1-4-Dihydroxy-2-naphthoate + Farnesylfarnesylgeraniol → CO2 + PPi + 2-Demethylmenaquinol 8 in the cytosol. 1,4-dihydroxy-2-naphthoate octaprenyltransferase (EC 2.5.1.74), no gene assigned.

L-isoleucine degradation I
- NAD + CoA + 3MOP → NADH + CO2 + 2-Methylbutyryl-CoA in the cytosol. (S)-3-methyl-2-oxopentanoate:NAD+ 2-oxidoreductase (CoA-methylbutanoylating) (EC 1.2.1.-, 1.2.1.25), no gene assigned.